AGORA2 Escherichia coli EC1846: Tetrahydrobiopterin metabolism
Organism: Escherichia coli EC1846
3 reactions and 2 genes.

1. 6, 7-Dihydropteridine Reductase (DHPR), EC 1.5.1.34
   6,7-dihydrobiopterin + proton + Nicotinamide adenine dinucleotide - reduced → Nicotinamide adenine dinucleotide + 5,6,7,8-tetrahydrobiopterin  (cytosol)
   Genes: ECEC1846_RS22280

2. GTP Cyclohydrolase I (GTPCI), EC 3.5.4.16
   GTP + Water → 7,8-dihydroneopterin 3-triphosphate(4-) + Formate + proton  (cytosol)
   Genes: 1005541.3.2801_1.peg

3. NADPH:6, 7-Dihydropteridine Oxidoreductase Ec:1.5.1.34 (r0398)
   6,7-dihydrobiopterin + proton + Nicotinamide adenine dinucleotide phosphate - reduced → Nicotinamide adenine dinucleotide phosphate + 5,6,7,8-tetrahydrobiopterin  (cytosol)
   Genes: ECEC1846_RS22280

Genes: ECEC1846_RS22280, 1005541.3.2801_1.peg